Lysine metabolism in Salmonella enterica subsp enterica serovar Agona str 56 O 08
Subsystem of AGORA2 Salmonella enterica subsp enterica serovar Agona str 56 O 08, a genome-scale metabolic model of Salmonella enterica subsp enterica serovar Agona str 56 O 08, version 2.01. It holds 22 reactions and 24 genes.

reaction | equation | compartment | EC | gene rule | PMID
2OXOADOX: 2-oxodipate:lipoamide 2-oxidoreductase(decarboxylating and acceptor-succinylating) | 2-oxoadipate(2-) + Coenzyme A + Nicotinamide adenine dinucleotide → Carbon dioxide + glutaryl-CoA(5-) + Nicotinamide adenine dinucleotide - reduced | cytosol | - | WP_000972961.1 | -
ACCOALYS2: Lysine biosynthesis AAA pathway 2/AcetylCoA to Lysine | N2-Acetyl-L-aminoadipyl-delta-phosphate + Nicotinamide adenine dinucleotide phosphate - reduced → N2-Acetyl-L-aminoadipate semialdehyde + Nicotinamide adenine dinucleotide phosphate + hydrogenphosphate | cytosol | - | SA56_RS13210 or WP_001289141.1 or WP_000799940.1 | -
CELYSOR: N2-(D-1-carboxylethyl)-L-lysine:NADP+ oxidoreductase (L-lysine-forming) | Water + Lysopine + Nicotinamide adenine dinucleotide phosphate ⇌ proton + L-lysine + Nicotinamide adenine dinucleotide phosphate - reduced + Pyruvate | cytosol | - | WP_000412193.1 or SA56_RS08325 | -
LYSAM: Lysine 2,3-aminomutase (EC 5.4.3.2) | L-lysine ⇌ (3S)-3,6-Diaminohexanoate | cytosol | 5.4.3.2 | SA56_RS23300 | -
LYSDC: lysine decarboxylase | proton + L-lysine → 1,5-Diaminopentane + Carbon dioxide | cytosol | 4.1.1.18 | (WP_000978690.1 or WP_001278580.1) or SA56_RS14830 or SA56_RS26400 | -
DAPAT: Cadaverine aminotranferase | 1,5-Diaminopentane + 2-Oxoglutarate → L-glutamate + Water + proton + Piperideine | cytosol | - | - | -
APTNAT: 5-aminopentanoate:2-oxoglutarate aminotransferase | 5-Aminopentanoate + 2-Oxoglutarate ⇌ L-glutamate + 5-Oxopentanoate | cytosol | 2.6.1.48 | - | -
SDPTA: succinyldiaminopimelate transaminase | 2-Oxoglutarate + N-Succinyl-LL-2,6-diaminoheptanedioate ⇌ L-glutamate + N-Succinyl-2-L-amino-6-oxoheptanedioate | cytosol | 2.6.1.17 | 1265629.3.3468_8.peg | -
OXPTNDH: glutarate-semialdehyde:NAD+ oxidoreductase | Water + Nicotinamide adenine dinucleotide + 5-Oxopentanoate ⇌ Glutarate + 2 proton + Nicotinamide adenine dinucleotide - reduced | cytosol | 1.2.1.20 | - | -
GLCOAS: glutaryl-CoA synthetase | ATP + Coenzyme A + Glutarate → ADP + glutaryl-CoA(5-) + hydrogenphosphate | cytosol | 6.2.1.6 | - | -
PPRDNDH: Piperideine dehydrogenase | 2 Water + Nicotinamide adenine dinucleotide + Piperideine → 5-Aminopentanoate + proton + Nicotinamide adenine dinucleotide - reduced | cytosol | 1.5.1 | - | -
LYSR: Lysine racemase | L-lysine ⇌ D-lysine | cytosol | - | SA56_RS07575 or SA56_RS24735 | -
DAHAM: D-2,6-Diaminohexanoic acid 5,6-aminomutase | D-lysine ⇌ 2,5-Diaminohexanoate | cytosol | - | WP_000045270.1 | -
4HTHDS: 4-hydroxy-tetrahydrodipicolinate synthase | L-Aspartate 4-semialdehyde + Pyruvate ⇌ 4-hydroxy-tetrahydrodipicolinate + Water + proton | cytosol | - | 1265629.3.1717.peg | -
4HTHDR: 4-hydroxy-tetrahydrodipicolinate reductase | 4-hydroxy-tetrahydrodipicolinate + proton + Nicotinamide adenine dinucleotide - reduced ⇌ Water + Nicotinamide adenine dinucleotide + 2,3,4,5-Tetrahydrodipicolinate | cytosol | - | 1265629.3.1080.peg | -
THDPS: tetrahydrodipicolinate succinylase | Water + Succinyl-CoA + 2,3,4,5-Tetrahydrodipicolinate → Coenzyme A + N-Succinyl-2-L-amino-6-oxoheptanedioate | cytosol | 2.3.1.117 | 1265629.3.4373.peg | -
DAPDA: N-acetyl-L,L-diaminopimelate deacetylase | Water + N6-Acetyl-LL-2,6-diaminoheptanedioate ⇌ LL-2,6-Diaminoheptanedioate + Acetate | cytosol | 3.5.1.47 | 1265629.3.4061_17.peg | -
DAPE: diaminopimelate epimerase | LL-2,6-Diaminoheptanedioate ⇌ meso-2,6-Diaminoheptanedioate | cytosol | 5.1.1.7 | SA56_RS24905 or WP_006499198.1 | -
DAPDC: diaminopimelate decarboxylase | meso-2,6-Diaminoheptanedioate + proton → Carbon dioxide + L-lysine | cytosol | 4.1.1.20 | 1265629.3.3208_21.peg | -
HMR_6975: HMR 6975 | S-Adenosyl-L-methionine + Peptidyl-L-lysine → Protein N6-Methyl-L-Lysine + S-Adenosyl-L-homocysteine | cytosol | 2.1.1.43 | SA56_RS15095 | -
HMR_6976: S-Adenosyl-L-Methionine:Cytochrome-C-L-Lysine N6-Methyltransferase | Protein N6-Methyl-L-Lysine + S-Adenosyl-L-methionine → Protein N6,N6-dimethyl-L-lysine + S-Adenosyl-L-homocysteine | cytosol | 2.1.1.43 | SA56_RS15095 | -
SDPDS: succinyl-diaminopimelate desuccinylase | Water + N-Succinyl-LL-2,6-diaminoheptanedioate → LL-2,6-Diaminoheptanedioate + Succinate | cytosol | 3.5.1.18 | 1265629.3.1711.peg | -

Genes: WP_000972961.1, 1265629.3.1080.peg, 1265629.3.1717.peg, SA56_RS13210, WP_001289141.1, WP_000799940.1, WP_000412193.1, SA56_RS08325, WP_000045270.1, 1265629.3.4061_17.peg, 1265629.3.3208_21.peg, SA56_RS24905, WP_006499198.1, SA56_RS15095, SA56_RS23300, WP_000978690.1, WP_001278580.1, SA56_RS14830, SA56_RS26400, SA56_RS07575, SA56_RS24735, 1265629.3.1711.peg, 1265629.3.3468_8.peg, 1265629.3.4373.peg